Cardiolipin Biosynthesis CL(11:0/a-17:0/a-21:0/a-21:0) (SMP0186509)

Organism: Homo sapiens
Category: Metabolite Pathway / Metabolic

Summary
Cardiolipin (CL) is an important component of the inner mitochondrial membrane where it constitutes about 20% of the total lipid composition. It is essential for the optimal function of numerous enzymes that are involved in mitochondrial energy metabolism (Wikipedia). Cardiolipin biosynthesis occurs mainly in the mitochondria, but there also exists an alternative synthesis route for CDP-diacylglycerol that takes place in the endoplasmic reticulum. This second route may supplement this pathway. All membrane-localized enzymes are coloured dark green in the image. First, dihydroxyacetone phosphate (or glycerone phosphate) from glycolysis is used by the cytosolic enzyme glycerol-3-phosphate dehydrogenase [NAD(+)] to synthesize sn-glycerol 3-phosphate. Second, the mitochondrial outer membrane enzyme glycerol-3-phosphate acyltransferase esterifies an acyl-group to the sn-1 position of sn-glycerol 3-phosphate to form 1-acyl-sn-glycerol 3-phosphate (lysophosphatidic acid or LPA). Third, the enzyme 1-acyl-sn-glycerol-3-phosphate acyltransferase converts LPA into phosphatidic acid (PA or 1,2-diacyl-sn-glycerol 3-phosphate) by esterifying an acyl-group to the sn-2 position of the glycerol backbone. PA is then transferred to the inner mitochondrial membrane to continue cardiolipin synthesis. Fourth, magnesium-dependent phosphatidate cytidylyltransferase catalyzes the conversion of PA into CDP-diacylglycerol. Fifth, CDP-diacylglycerol--glycerol-3-phosphate 3-phosphatidyltransferase synthesizes phosphatidylglycerophosphate (PGP). Sixth, phosphatidylglycerophosphatase and protein-tyrosine phosphatase dephosphorylates PGP to form phosphatidylglycerol (PG). Last, cardiolipin synthase catalyzes the synthesis of cardiolipin by transferring a phosphatidyl group from a second CDP-diacylglycerol to PG. It requires a divalent metal cation cofactor.

Reactions among these elements
1. Dihydroxyacetone phosphate + NADH => Glycerol 3-phosphate + NAD; catalyst: Glycerol-3-phosphate dehydrogenase [NAD(+)], cytoplasmic (GPD1)

Proteins
Glycerol-3-phosphate dehydrogenase [NAD(+)], cytoplasmic (GPD1, P21695); 1-Acyl-sn-glycerol-3-phosphate acyltransferase epsilon (AGPAT5, Q9NUQ2); Phosphatidate cytidylyltransferase 2 (CDS2, O95674); CDP-diacylglycerol--glycerol-3-phosphate 3-phosphatidyltransferase, mitochondrial (PGS1, Q32NB8); Phosphatidylglycerophosphatase and protein-tyrosine phosphatase 1 (PTPMT1, Q8WUK0); Cardiolipin synthase (CRLS1, Q9UJA2); Glycerol-3-phosphate acyltransferase

Genes in the diagram
GPAM

Metabolites
Anteisoheptadecanoyl-CoA; CDP-DG(a-21:0/a-21:0); Coenzyme A; Cytidine monophosphate; Cytidine triphosphate; Dihydroxyacetone phosphate; Glycerol 3-phosphate; Hydrogen Ion; NAD; NADH; PG(16:0/16:0); Phosphate; Pyrophosphate; Undecanoyl-CoA; Water

References
PMID 16678169, PMID 21173190, PMID 22409430, PMID 18238778, PMID 16460752, PMID 24549054, PMID 7772607, PMID 14702039, PMID 17974005